hypothetical_demethylation_iNovo (GLBRC/iNovo): Phenylalanine, tyrosine and tryptophan biosynthesis
Organism: an organism or community that the file does not name
19 reactions and 19 genes.
The model file names no subsystems; reactions are grouped by the subsystem or pathway that their identifiers have in BiGG, VMH, KEGG or MetaCyc, so a group may be only a fragment of its pathway.

- N-(5-Phospho-D-ribosyl)anthranilate + Diphosphate <-> Anthranilate + -Phospho-alpha-D-ribose 1-diphosphate in the cytosol. N-(5-Phospho-D-ribosyl)anthranilate:pyrophosphate phosphoribosyl-transferase, encoded by Saro_2023.
- Phosphoenolpyruvate + D-Erythrose 4-phosphate + H2O -> 2-Dehydro-3-deoxy-D-arabino-heptonate 7-phosphate + Orthophosphate in the cytosol. Phosphoenolpyruvate:D-erythrose-4-phosphate C-(1-carboxyvinyl)transferase, encoded by Saro_0991.
- 2-Dehydro-3-deoxy-D-arabino-heptonate 7-phosphate -> 3-Dehydroquinate + Orthophosphate in the cytosol. 2-Dehydro-3-deoxy-D-arabino-heptonate 7-phosphate phosphate-lyase, encoded by Saro_1899.
- 3-Dehydroquinate <-> 3-Dehydroshikimate + H2O in the cytosol. 3-Dehydroquinate hydro-lyase, encoded by Saro_2077.
- Shikimate + NADP+ <-> 3-Dehydroshikimate + NADPH + H+ in the cytosol. Shikimate:NADP+ 3-oxidoreductase, encoded by Saro_0115 or Saro_1590.
- ATP + Shikimate -> ADP + Shikimate 3-phosphate in the cytosol. ATP:shikimate 3-phosphotransferase, encoded by Saro_1900.
- Phosphoenolpyruvate + Shikimate 3-phosphate <-> Orthophosphate + 5-O-(1-Carboxyvinyl)-3-phosphoshikimate in the cytosol. Phosphoenolpyruvate:3-phosphoshikimate 5-O-(1-carboxyvinyl)-transferase, encoded by Saro_1326.
- 5-O-(1-Carboxyvinyl)-3-phosphoshikimate -> Chorismate + Orthophosphate in the cytosol. 5-O-(1-Carboxyvinyl)-3-phosphoshikimate phosphate-lyase, encoded by Saro_0009.
- Chorismate + L-glutamine -> Anthranilate + Pyruvate + L-glutamate in the cytosol. chorismate pyruvate-lyase, encoded by Saro_2021 or Saro_2022.
- Chorismate <-> Prephenate in the cytosol. Chorismate pyruvatemutase, encoded by Saro_1352.
- Prephenate <-> Phenylpyruvate + H2O + CO2 in the cytosol. prephenate hydro-lyase, encoded by Saro_0467.
- Prephenate + NAD+ <-> 4-Hydroxyphenylpyruvate + CO2 + NADH + H+ in the cytosol. Prephenate:NAD+ oxidoreductase, encoded by Saro_0696.
- L-Aspartate + Prephenate -> Oxaloacetate + Arogenate in the cytosol. L-arogenate:2-oxoglutarate aminotransferase, encoded by Saro_0792.
- Arogenate -> Phenylalanine + H2O + CO2 in the cytosol. L-arogenate hydro-lyase, encoded by Saro_0467.
- Arogenate + NAD+ -> Tyrosine + CO2 + NADH + H+ in the cytosol. L-arogenate:NAD+ oxidoreductase, encoded by Saro_0696.
- N-(5-Phospho-D-ribosyl)anthranilate <-> 1-(2-Carboxyphenylamino)-1-deoxy-D-ribulose 5-phosphate in the cytosol. N-(5-Phospho-beta-D-ribosyl)anthranilate ketol-isomerase, encoded by Saro_1304.
- 1-(2-Carboxyphenylamino)-1-deoxy-D-ribulose 5-phosphate <-> Indoleglycerol phosphate + CO2 + H2O in the cytosol. 1-(2-Carboxyphenylamino)-1-deoxy-D-ribulose-5-phosphate carboxy-lyase, encoded by Saro_2024.
- Indoleglycerol phosphate <-> Indole + D-Glyceraldehyde 3-phosphate in the cytosol. (1S,2R)-1-C-(indol-3-yl)glycerol 3-phosphate D-glyceraldehyde-3-phosphate-lyase, encoded by Saro_1301.
- Serine + Indole -> Tryptophan + H2O in the cytosol. L-serine hydro-lyase, encoded by Saro_1301 or Saro_1302.

Genes: Saro_1301, Saro_1302, Saro_0467, Saro_0696, Saro_2021, Saro_2022, Saro_2023, Saro_0009, Saro_1352, Saro_0792, Saro_0991, Saro_1900, Saro_0115, Saro_1590, Saro_1899, Saro_2077, Saro_1326, Saro_2024, Saro_1304